Cardiolipin Biosynthesis CL(i-13:0/i-17:0/i-21:0/22:0) (SMP0457910)

Organism: Homo sapiens
Category: Metabolite Pathway / Metabolic

Description
Cardiolipin (CL) is an important component of the inner mitochondrial membrane where it constitutes about 20% of the total lipid composition. It is essential for the optimal function of numerous enzymes that are involved in mitochondrial energy metabolism (Wikipedia). Cardiolipin biosynthesis occurs mainly in the mitochondria, but there also exists an alternative synthesis route for CDP-diacylglycerol that takes place in the endoplasmic reticulum. This second route may supplement this pathway. All membrane-localized enzymes are coloured dark green in the image. First, dihydroxyacetone phosphate (or glycerone phosphate) from glycolysis is used by the cytosolic enzyme glycerol-3-phosphate dehydrogenase [NAD(+)] to synthesize sn-glycerol 3-phosphate. Second, the mitochondrial outer membrane enzyme glycerol-3-phosphate acyltransferase esterifies an acyl-group to the sn-1 position of sn-glycerol 3-phosphate to form 1-acyl-sn-glycerol 3-phosphate (lysophosphatidic acid or LPA). Third, the enzyme 1-acyl-sn-glycerol-3-phosphate acyltransferase converts LPA into phosphatidic acid (PA or 1,2-diacyl-sn-glycerol 3-phosphate) by esterifying an acyl-group to the sn-2 position of the glycerol backbone. PA is then transferred to the inner mitochondrial membrane to continue cardiolipin synthesis. Fourth, magnesium-dependent phosphatidate cytidylyltransferase catalyzes the conversion of PA into CDP-diacylglycerol. Fifth, CDP-diacylglycerol--glycerol-3-phosphate 3-phosphatidyltransferase synthesizes phosphatidylglycerophosphate (PGP). Sixth, phosphatidylglycerophosphatase and protein-tyrosine phosphatase dephosphorylates PGP to form phosphatidylglycerol (PG). Last, cardiolipin synthase catalyzes the synthesis of cardiolipin by transferring a phosphatidyl group from a second CDP-diacylglycerol to PG. It requires a divalent metal cation cofactor.

Reactions among these elements
1. Dihydroxyacetone phosphate + NADH => Glycerol 3-phosphate + NAD; enzyme: Glycerol-3-phosphate dehydrogenase [NAD(+)], cytoplasmic (GPD1)
2. Isotridecanoyl-CoA + Glycerol 3-phosphate => Coenzyme A + LysoPA(i-13:0/0:0); enzyme: Glycerol-3-phosphate acyltransferase (GPAM)
3. LysoPA(i-13:0/0:0) + Isoheptadecanoyl-CoA => PA(i-13:0/i-17:0) + Coenzyme A; enzyme: 1-Acyl-sn-glycerol-3-phosphate acyltransferase epsilon (AGPAT5)
4. Cytidine triphosphate + PA(i-13:0/i-17:0) => Pyrophosphate + CDP-DG(i-13:0/i-17:0); enzyme: Phosphatidate cytidylyltransferase 2 (CDS2)
5. CDP-DG(i-13:0/i-17:0) + Glycerol 3-phosphate => PGP(i-13:0/i-17:0) + Cytidine monophosphate; enzyme: CDP-diacylglycerol--glycerol-3-phosphate 3-phosphatidyltransferase, mitochondrial (PGS1)

Proteins
Glycerol-3-phosphate dehydrogenase [NAD(+)], cytoplasmic (GPD1, P21695); 1-Acyl-sn-glycerol-3-phosphate acyltransferase epsilon (AGPAT5, Q9NUQ2); Phosphatidate cytidylyltransferase 2 (CDS2, O95674); CDP-diacylglycerol--glycerol-3-phosphate 3-phosphatidyltransferase, mitochondrial (PGS1, Q32NB8); Phosphatidylglycerophosphatase and protein-tyrosine phosphatase 1 (PTPMT1, Q8WUK0); Cardiolipin synthase (CRLS1, Q9UJA2); Glycerol-3-phosphate acyltransferase

Genes in the diagram
GPAM

Metabolites
CDP-DG(i-13:0/i-17:0); Coenzyme A; Cytidine monophosphate; Cytidine triphosphate; Dihydroxyacetone phosphate; Glycerol 3-phosphate; Hydrogen Ion; Isoheptadecanoyl-CoA; Isotridecanoyl-CoA; LysoPA(i-13:0/0:0); NAD; NADH; PA(i-13:0/i-17:0); PG(16:0/16:0); PGP(i-13:0/i-17:0); Phosphate; Pyrophosphate; Water

References
PMID 16678169, PMID 21173190, PMID 22409430, PMID 18238778, PMID 16460752, PMID 24549054, PMID 7772607, PMID 14702039, PMID 17974005